Path2Models BMID000000141604: Reactions with no subsystem (part 3 of 6)
Organism: Salinispora tropica (strain ATCC BAA-916 / DSM 44818 / CNB-440)
817 reactions and 593 genes.

233. MNXR62107_i, EC 1.8.1.-
   H2O + NAD(+) + a primary alcohol ⇌ H(+) + NADH(2-) + alkyl hydroperoxide  (intracellular)
   Genes: MetaCyc_GI49_104_MONOMER or MetaCyc_GI49_1134_MONOMER or MetaCyc_GI49_2737_MONOMER or MetaCyc_GI49_3051_MONOMER or MetaCyc_GI49_3406_MONOMER or MetaCyc_GI49_4414_MONOMER

234. MNXR63996_i
   2 H(+) + NADH(2-) + actinorhodin intermediate + dioxygen + flavin mononucleotide ⇌ actinorhodin + FMNH2 + NAD(+)  (intracellular)

235. MNXR62101_i, EC 1.16.8.1
   3 H(+) + flavin mononucleotide + 2 cob(I)yrinate a,c-diamide ⇌ FMNH2 + 2 cob(II)yrinic acid a,c diamide(4-)  (intracellular)
   Genes: MetaCyc_GI49_4508_MONOMER

236. MNXR63614_i, EC 6.3.5.11
   2 H2O + 2 ATP + 2 L-glutamine zwitterion + cobyrinate ⇌ 3 H(+) + 2 ADP + 2 L-glutamate + 2 phosphate + cob(II)yrinic acid a,c diamide(4-)  (intracellular)
   Genes: MetaCyc_GI49_1958_MONOMER or MetaCyc_GI49_2559_MONOMER or MetaCyc_GI49_4648_MONOMER

237. L-glutamate:ferredoxin oxidoreductase (deaminating) (MNXR61343_i), EC 1.4.7.1
   3 H(+) + NH4(+) + 2 reduced ferredoxin + 2-oxoglutarate ⇌ 2 oxidized ferredoxin + H2O + L-glutamate  (intracellular)
   Genes: MetaCyc_GI49_3202_MONOMER or MetaCyc_GI49_3203_MONOMER
   KEGG R10086

238. MNXR61480_i, EC 1.2.7.3
   CO(2) + 2 reduced ferredoxin + succinyl-CoA ⇌ CoA + 2 oxidized ferredoxin + 2-oxoglutarate  (intracellular)

239. L-Lysine:2-oxoglutarate 6-aminotransferase (MNXR33709_i), EC 2.6.1.36
   2-oxoglutarate + L-lysinium(1+) ⇌ allysine zwitterion + L-glutamate  (intracellular)
   KEGG R00457

240. MNXR37110_i, EC 6.3.2.17
   ATP + an N10-formyl-tetrahydrofolate + L-glutamate ⇌ ADP + an N10-formyl-tetrahydrofolate + phosphate  (intracellular)
   Genes: MetaCyc_GI49_3532_MONOMER

241. MNXR22733_i, EC 3.5.4.9
   5,10-methenyl-tetrahydropteroyl-[γ-Glu](n) + H2O ⇌ an N10-formyl-tetrahydrofolate  (intracellular)
   Genes: MetaCyc_GI49_2310_MONOMER or MetaCyc_GI49_3844_MONOMER

242. MNXR37935_i, EC 6.3.2.17
   a 5,10-methylene-tetrahydrofolate + ATP + L-glutamate ⇌ a 5,10-methylene-tetrahydrofolate + ADP + phosphate  (intracellular)
   Genes: MetaCyc_GI49_3532_MONOMER

243. MNXR37108_i, EC 6.3.2.17
   a tetrahydrofolate-glutamate + ATP + L-glutamate ⇌ a tetrahydrofolate-glutamate + ADP + phosphate  (intracellular)
   Genes: MetaCyc_GI49_3532_MONOMER

244. pyridoxal 5'-phosphate synthase (glutamine hydrolyzing) (MNXR59040_i), EC 4.3.3.6
   H(+) + pyridoxal 5'-phosphate + 3 H2O + L-glutamate + phosphate ⇌ L-glutamine zwitterion + D-glyceraldehyde 3-phosphate + D-ribose 5-phosphate  (intracellular)
   Genes: MetaCyc_GI49_1820_MONOMER
   KEGG R10089

245. pyridoxal 5'-phosphate synthase (glutamine hydrolyzing) (MNXR57584_i), EC 4.3.3.6
   H(+) + pyridoxal 5'-phosphate + 4 H2O + phosphate ⇌ NH4(+) + D-glyceraldehyde 3-phosphate + D-ribose 5-phosphate  (intracellular)
   Genes: MetaCyc_GI49_1820_MONOMER
   KEGG R10088

246. MNXR21397_i, EC 6.3.1.-
   H(+) + diphosphate(3-) + N-acetylmuramoyl-L-alanyl-D-isoglutaminyl-N-(β-D-asparaginyl)-L-lysyl-D-alanyl-D-alanine-diphosphoundecaprenyl-N-acetylglucosamine + AMP ⇌ N-acetylmuramoyl-L-alanyl-D-isoglutaminyl-N-(β-D-asparatyl)-L-lysyl-D-alanyl-D-alanine-diphosphoundecaprenyl-N-acetylglucosamine + NH4(+) + ATP  (intracellular)
   Genes: MetaCyc_GI49_932_MONOMER or MetaCyc_GI49_1662_MONOMER or MetaCyc_GI49_2142_MONOMER or MetaCyc_GI49_3092_MONOMER

247. MNXR37222_i, EC 2.5.1.61
   4 H(+) + H2O + 4 porphobilinogen(1-) ⇌ 4 H(+) + 4 NH4(+) + hydroxymethylbilane  (intracellular)
   Genes: MetaCyc_GI49_366_MONOMER

248. MNXR32575_i, EC 4.2.1.75
   H2O + uroporphyrinogen III(8-) ⇌ hydroxymethylbilane  (intracellular)
   Genes: MetaCyc_GI49_367_MONOMER or MetaCyc_GI49_3920_MONOMER

249. MNXR5580_i, EC 4.4.1.1
   NH4(+) + 2-oxobutanoate ⇌ L-homoserine zwitterion  (intracellular)
   Genes: MetaCyc_GI49_1291_MONOMER

250. MNXR61980_i, EC 2.3.1.46
   CoA + O-succinyl-L-homoserinate(1-) ⇌ L-homoserine zwitterion + succinyl-CoA  (intracellular)

251. MNXR64187_i, EC 6.2.1.5
   ADP + phosphate + succinyl-CoA ⇌ CoA + succinate(2-) + ATP  (intracellular)
   Genes: MetaCyc_GI49_3861_MONOMER or MetaCyc_GI49_3862_MONOMER

252. R02508 (MNXR15065_i), EC 2.5.1.48
   H(+) + succinate(2-) + cystathionine ⇌ L-cysteine zwitterion + O-succinyl-L-homoserinate(1-)  (intracellular)
   Genes: STROP_RS04665
   KEGG R02508

253. RXN-14048
   L-cystathionine dizwitterion ⇌ H(+) + 2-aminobut-2-enoate: C4H6NO2 + L-cysteine zwitterion  (intracellular)
   Genes: MetaCyc_GI49_1291_MONOMER

254. MNXR21031_i
   (5-hydroxyindol-3-yl)acetaldehyde + L-cysteine zwitterion ⇌ 5-hydroxyindole thiazolidine carboxylate + H2O  (intracellular)

255. RXN-14049
   L-homoserine zwitterion ⇌ H(+) + 2-aminobut-2-enoate: C4H6NO2 + H2O  (intracellular)
   Genes: MetaCyc_GI49_1291_MONOMER

256. MNXR3074_i, EC 4.1.3.1
   D-threo-isocitrate(3-) ⇌ succinate(2-) + glyoxylate  (intracellular)

257. MNXR62931_i, EC 1.4.3.19
   H(+) + 2-iminoacetate + H2O ⇌ NH4(+) + glyoxylate  (intracellular)

258. sarcosine:oxygen oxidoreductase (deaminating) (MNXR8029_i), EC 1.4.3.19
   H2O + sarcosine + dioxygen ⇌ hydrogen peroxide + methylammonium + glyoxylate  (intracellular)
   Genes: MetaCyc_GI49_3937_MONOMER
   KEGG R05862

259. N-ethylglycine:oxygen oxidoreductase (deaminating) (MNXR8030_i), EC 1.4.3.19
   H2O + N-ethylglycine zwitterion + dioxygen ⇌ hydrogen peroxide + glyoxylate + ethylamine  (intracellular)
   Genes: MetaCyc_GI49_3937_MONOMER
   KEGG R05863

260. pesudooxynicotine oxidase (MNXR61355_i), EC 1.4.3.24
   H2O + dioxygen + pseudooxynicotine ⇌ 4-oxo-4-(pyridin-3-yl)butanal + hydrogen peroxide + methylammonium  (intracellular)
   KEGG R10103

261. 3-succinoylsemialdehyde-pyridine dehydrogenase (MNXR61357_i), EC 1.2.1.83
   2 H(+) + NADPH + 4-oxo-4-(pyridin-3-yl)butanoate ⇌ 4-oxo-4-(pyridin-3-yl)butanal + H2O + NADP(+)  (intracellular)
   KEGG R10105

262. MNXR22342_i, EC 1.1.1.145
   H(+) + NADPH + 3-[(3aS,4S,7aS)-7a-methyl-1,5-dioxo-octahydro-1H-inden-4-yl]propanoyl-CoA ⇌ 5-hydroxy-3-[(3aS,4S,5R,7aS)-7a-methyl-1,5-dioxo-octahydro-1H-inden-4-yl]propanoyl-CoA + NADP(+)  (intracellular)
   Genes: MetaCyc_GI49_1161_MONOMER

263. MNXR62680_i, EC 1.3.99.-
   AH2 + (2E)-3-[(3aS,4S,5R,7aS)-5-hydroxy-7a-methyl-1-oxo-octahydro-1H-inden-4-yl]prop-2-enoyl-CoA ⇌ 5-hydroxy-3-[(3aS,4S,5R,7aS)-7a-methyl-1,5-dioxo-octahydro-1H-inden-4-yl]propanoyl-CoA + an oxidized electron acceptor  (intracellular)
   Genes: MetaCyc_GI49_2649_MONOMER

264. (R)-2-hydroxy-acid:acceptor 2-oxidoreductase (MNXR56597_i), EC 1.1.99.6
   pyruvate + AH2 ⇌ (R)-lactate + an oxidized electron acceptor  (intracellular)
   Genes: MetaCyc_GI49_1246_MONOMER or MetaCyc_GI49_3007_MONOMER
   KEGG R00297

265. NADH:acceptor oxidoreductase (MNXR56309_i), EC 1.6.99.3, 1.6.99.5
   H(+) + NADH(2-) + an oxidized electron acceptor ⇌ AH2 + NAD(+)  (intracellular)
   Genes: MetaCyc_GI49_399_MONOMER or MetaCyc_GI49_402_MONOMER or MetaCyc_GI49_412_MONOMER or MetaCyc_GI49_413_MONOMER or MetaCyc_GI49_414_MONOMER or MetaCyc_GI49_784_MONOMER or MetaCyc_GI49_785_MONOMER or MetaCyc_GI49_786_MONOMER or MetaCyc_GI49_3267_MONOMER or MetaCyc_GI49_4106_MONOMER or MetaCyc_GI49_4113_MONOMER or MetaCyc_GI49_4117_MONOMER or MetaCyc_GI49_4342_MONOMER or MetaCyc_GI49_4107_MONOMER
   KEGG R00281

266. donor:hydrogen-peroxide oxidoreductase (MNXR59494_i), EC 1.11.1.16, 1.11.1.21, 1.11.1.7
   2 H2O + an oxidized electron acceptor ⇌ hydrogen peroxide + AH2  (intracellular)
   Genes: MetaCyc_GI49_2088_MONOMER
   KEGG R03532

267. MNXR57578_i, EC 4.1.99.19
   2 H(+) + 2-iminoacetate + 5'-deoxyadenosine + L-methionine zwitterion + 4-methylphenol + an oxidized electron acceptor ⇌ S-adenosyl-L-methionine + AH2 + L-tyrosine zwitterion  (intracellular)

268. MNXR63289_i
   H(+) + 2-acetyllactate + an oxidized electron acceptor ⇌ CO(2) + butane-2,3-dione + AH2  (intracellular)

269. MNXR62455_i
   AH2 + 3-(cyclohexa-1,3-dien-1-yl)-2-oxopropanoate ⇌ an oxidized electron acceptor + 3-[(1S)-cyclohex-3-en-1-yl)]-2-oxopropanoate  (intracellular)

270. MNXR62454_i
   AH2 + prephenate ⇌ dehydroprephenate + an oxidized electron acceptor  (intracellular)

271. MNXR21674_i
   H(+) + dehydroprephenate ⇌ CO(2) + H2O + 3-(cyclohexa-1,3-dien-1-yl)-2-oxopropanoate  (intracellular)

272. RXN-13824
   precorrin-6B + S-adenosyl-L-methionine ⇌ precorrin-7: C44H52N4O14 + S-adenosyl-L-homocysteine + CO(2) + 3 H(+)  (intracellular)
   Genes: MetaCyc_GI49_2555_MONOMER

273. RXN-13826
   precorrin-7: C44H52N4O14 + S-adenosyl-L-methionine ⇌ precorrin-8X(7-) + S-adenosyl-L-homocysteine + 2 H(+)  (intracellular)
   Genes: MetaCyc_GI49_2555_MONOMER

274. MNXR36765_i, EC 2.1.1.131
   2 H(+) + precorrin-4(8-) + S-adenosyl-L-homocysteine ⇌ S-adenosyl-L-methionine + precorrin-3B  (intracellular)
   Genes: MetaCyc_GI49_2554_MONOMER

275. MNXR37261_i, EC 1.14.13.83
   H2O + NAD(+) + precorrin-3B ⇌ H(+) + NADH(2-) + precorrin-3A(7-) + dioxygen  (intracellular)

276. MNXR61460_i, EC 1.2.1.27
   H(+) + NADH(2-) + bicarbonate + propanoyl-CoA ⇌ CoA + H2O + 2-methyl-3-oxopropanoate + NAD(+)  (intracellular)
   Genes: MetaCyc_GI49_3027_MONOMER

277. MNXR62331_i, EC 1.2.1.27
   H(+) + NADH(2-) + bicarbonate + propanoyl-CoA ⇌ CoA + H2O + NAD(+) + (S)-methylmalonate semialdehyde  (intracellular)

278. RXN-14056
   (R)-methylmalonate-semialdehyde ⇌ (S)-methylmalonate semialdehyde  (intracellular)

279. MNXR3068_i, EC 1.1.1.286, 1.1.1.41
   D-threo-isocitrate(3-) + NAD(+) ⇌ NADH(2-) + CO(2) + 2-oxoglutarate  (intracellular)
   Genes: MetaCyc_GI49_3842_MONOMER

280. MNXR3069_i, EC 1.1.1.42
   D-threo-isocitrate(3-) + NADP(+) ⇌ CO(2) + 2-oxoglutarate + NADPH  (intracellular)

281. phytanoyl-CoA, 2-oxoglutarate:oxygen oxidoreductase (2-hydroxylating) (MNXR4258_i), EC 1.14.11.18
   CO(2) + succinate(2-) + 2-hydroxyphytanoyl-CoA(4-) ⇌ 2-oxoglutarate + dioxygen + phytanoyl-CoA(4-)  (intracellular)
   Genes: MetaCyc_GI49_2523_MONOMER
   KEGG R05722

282. MNXR64142_i, EC 1.14.11.-
   CO(2) + succinate(2-) + a 2-hydroxy-3-methyl-branched 2,3,4-saturated fatty acyl-CoA ⇌ 2-oxoglutarate + dioxygen + a 3-methyl-branched 2,3,4-saturated fatty acyl-CoA  (intracellular)
   Genes: MetaCyc_GI49_2523_MONOMER

283. MNXR64141_i, EC 6.2.1.-
   diphosphate(3-) + AMP + a 3-methyl-branched 2,3,4-saturated fatty acyl-CoA ⇌ CoA + ATP + a 3-methyl-branched 2,3,4-saturated fatty acid  (intracellular)
   Genes: MetaCyc_GI49_2116_MONOMER

284. 2-oxoglutarate:oxygen oxidoreductase (decarboxylating, ethylene-forming) (MNXR9562_i), EC 1.13.12.19
   2 H(+) + 2-oxoglutarate + dioxygen ⇌ 3 CO(2) + H2O + ethene  (intracellular)
   KEGG R09784

285. MNXR62640_i, EC 2.5.1.3
   2 H(+) + 2-Methyl-4-amino-5-hydroxymethylpyrimidine diphosphate + 2-(2-carboxy-4-methylthiazol-5-yl)ethyl phosphate ⇌ diphosphate(3-) + CO(2) + thiamine(1+) monophosphate(2-)  (intracellular)
   Genes: MetaCyc_GI49_3938_MONOMER

286. MNXR20389_i, EC 1.4.4.2
   glycine + a [glycine-cleavage complex H protein] N6-lipoyl-L-lysine ⇌ a [glycine-cleavage complex H protein] N6-aminomethyldihydrolipoyl-L-lysine + CO(2)  (intracellular)
   Genes: MetaCyc_GI49_2411_MONOMER

287. MNXR63992_i, EC 2.3.1.-
   8 CoA + 8 CO(2) + octaketide ⇌ a polyketide synthase containing an [acp] domain + 8 malonyl-CoA  (intracellular)

288. MNXR24383_i, EC 4.-.-.-
   H2O + a polyketide synthase containing an [acp] domain + 4-(3'-acetyl-5'-hydroxy-4'-oxo-1',4'-dihydronapthalen-2'-yl)-3-oxobutanoate ⇌ a (3'-hydroxy-2'-(3''-oxobutanoyl)phenyl)-3,5-dioxohexanethioate-[PKS-acp]  (intracellular)

289. MNXR24382_i, EC 4.2.1.-
   a (1',5'-dihydroxy-3'-oxo-2'-(3''-oxobutanoyl)cyclohexyl)-3,5-dioxohexanethioate-[PKS-acp] ⇌ a (3'-hydroxy-2'-(3''-oxobutanoyl)phenyl)-3,5-dioxohexanethioate-[PKS-acp] + 2 H2O  (intracellular)

290. MNXR63875_i, EC 6.4.1.2
   a biotinylated [BCCP dimer] + malonyl-CoA ⇌ a carboxylated-biotinylated [BCCP dimer] + acetyl-CoA(4-)  (intracellular)

291. MNXR20175_i, EC 6.3.4.14
   H(+) + a carboxylated-biotinylated [BCCP dimer] + ADP + phosphate ⇌ ATP + bicarbonate + a biotinylated [BCCP dimer]  (intracellular)

292. MNXR62080_i, EC 6.4.1.3
   H(+) + ADP + phosphate + (S)-methylmalonyl-CoA ⇌ ATP + bicarbonate + propanoyl-CoA  (intracellular)
   Genes: MetaCyc_GI49_29_MONOMER or MetaCyc_GI49_2798_MONOMER or MetaCyc_GI49_3420_MONOMER or MetaCyc_GI49_4383_MONOMER

293. R07641 (MNXR1067_i), EC 6.3.4.16, 6.3.5.5
   2 H(+) + carbamoyl phosphate(2-) + 2 ADP + phosphate ⇌ NH4(+) + 2 ATP + bicarbonate  (intracellular)
   Genes: MetaCyc_GI49_27_MONOMER or MetaCyc_GI49_863_MONOMER or MetaCyc_GI49_1886_MONOMER or MetaCyc_GI49_2537_MONOMER or MetaCyc_GI49_4384_MONOMER or MetaCyc_GI49_1885_MONOMER
   KEGG R07641

294. MNXR21402_i
   N-acetylmuramoyl-L-alanyl-D-isoglutaminyl-N-(β-D-asparatyl)-L-lysyl-D-alanine-diphosphoundecaprenyl-N-acetylglucosamine + NH4(+) ⇌ N-acetylmuramoyl-L-alanyl-D-isoglutaminyl-N-(β-D-asparaginyl)-L-lysyl-D-alanine-diphosphoundecaprenyl-N-acetylglucosamine + H2O  (intracellular)

295. MNXR62355_i, EC 2.4.1.129
   H(+) + a peptidoglycan dimer (tetrapeptide) + Undecaprenyl diphosphate ⇌ 2 N-acetylmuramoyl-L-alanyl-D-isoglutaminyl-N-(β-D-asparaginyl)-L-lysyl-D-alanine-diphosphoundecaprenyl-N-acetylglucosamine  (intracellular)
   Genes: MetaCyc_GI49_49_MONOMER

296. MNXR21404_i
   H(+) + N-acetylmuramoyl-L-alanyl-D-glutamyl-L-lysyl-D-alanine-diphosphoundecaprenyl-N-acetylglucosamine + NH4(+) ⇌ H(+) + N-acetylmuramoyl-L-alanyl-D-isoglutaminyl-L-lysyl-D-alanyl-diphosphoundecaprenyl-N-acetylglucosamine + H2O  (intracellular)

297. MNXR21403_i, EC 6.3.1.12
   H(+) + N-acetylmuramoyl-L-alanyl-D-isoglutaminyl-N-(β-D-asparatyl)-L-lysyl-D-alanine-diphosphoundecaprenyl-N-acetylglucosamine + ADP + phosphate ⇌ N-acetylmuramoyl-L-alanyl-D-isoglutaminyl-L-lysyl-D-alanyl-diphosphoundecaprenyl-N-acetylglucosamine + ATP + D-aspartate(1-)  (intracellular)

298. MNXR37072_i, EC 4.4.1.-
   H2O + cystine zwitterion ⇌ NH4(+) + pyruvate + 3-disulfanyl-L-alanine zwitterion  (intracellular)
   Genes: MetaCyc_GI49_1291_MONOMER

299. RXN-14033
   alpha-aminobutyric acid + H2O ⇌ 2-oxobutanoate + NH4(+) + 2 H(+)  (intracellular)
   Genes: MetaCyc_GI49_1291_MONOMER

300. RCH2NH2:oxygen oxidoreductase(deaminating)(flavin-containing) (MNXR56686_i), EC 1.4.3.10, 1.4.3.12, 1.4.3.21, 1.4.3.22, 1.4.3.4, 1.4.3.5, 1.4.3.8
   H2O + dioxygen + an alkylamine ⇌ H(+) + NH4(+) + hydrogen peroxide + aldehyde  (intracellular)
   Genes: MetaCyc_GI49_250_MONOMER or MetaCyc_GI49_3457_MONOMER
   KEGG R01853, R06133

301. aldehyde:NADP+ oxidoreductase (MNXR7114_i), EC 1.2.1.4, 1.2.1.5
   H2O + aldehyde + NADP(+) ⇌ 2 H(+) + NADPH + fatty acid anion  (intracellular)
   Genes: MetaCyc_GI49_82_MONOMER or MetaCyc_GI49_972_MONOMER or MetaCyc_GI49_974_MONOMER or MetaCyc_GI49_1591_MONOMER or MetaCyc_GI49_1670_MONOMER or MetaCyc_GI49_1787_MONOMER or MetaCyc_GI49_2637_MONOMER or MetaCyc_GI49_2874_MONOMER or MetaCyc_GI49_3573_MONOMER or MetaCyc_GI49_3665_MONOMER
   KEGG R00634

302. D-alanine:oxygen oxidoreductase (deaminating) (MNXR1423_i), EC 1.4.3.19, 1.4.3.3
   NH4(+) + hydrogen peroxide + pyruvate ⇌ D-alanine zwitterion + H2O + dioxygen  (intracellular)
   Genes: MetaCyc_GI49_3937_MONOMER
   KEGG R05861

303. UDP-N-acetylmuramoyl-L-alanyl-D-glutamyl-6-carboxy-L-lysyl-D-alanyl-D-alanine carboxypeptidase (MNXR60968_i), EC 3.4.17.8
   D-alanine zwitterion + UDP-N-acetylmuramoyl-L-alanyl-D-glutamyl-meso-2,6-diaminoheptanedioate-D-alanine(4-) ⇌ UDP-N-acetylmuramoyl-L-alanyl-D-glutamyl-6-carboxy-L-lysyl-D-alanyl-D-alanine + H2O  (intracellular)
   Genes: MetaCyc_GI49_4368_MONOMER
   KEGG R08850

304. MNXR62269_i, EC 2.7.8.-
   UDP-N-acetylmuramoyl-L-alanyl-D-glutamyl-6-carboxy-L-lysyl-D-alanyl-D-alanine + trans,octacis-decaprenyl phosphate ⇌ N-acetylmuramoyl-pentapeptide-diphospho-decaprenol + UMP(2-)  (intracellular)
   Genes: MetaCyc_GI49_3251_MONOMER

305. MNXR62270_i, EC 2.4.1.227
   H(+) + N-acetylglucosamine--N-acetylmuramyl-(pentapeptide) pyrophosphoryl-decaprenol + UDP ⇌ N-acetylmuramoyl-pentapeptide-diphospho-decaprenol + UDP-N-acetyl-alpha-D-glucosamine(2-)  (intracellular)
   Genes: MetaCyc_GI49_247_MONOMER or MetaCyc_GI49_3249_MONOMER

306. MNXR62354_i, EC 2.4.1.227
   H(+) + N-acetylmuramoyl-L-alanyl-D-glutamyl-L-lysyl-D-alanine-diphosphoundecaprenyl-N-acetylglucosamine + UDP ⇌ N-acetylmuramoyl-L-alanyl-γ-D-glutamyl-L-lysyl- D-alanyl-diphosphoundecaprenol + UDP-N-acetyl-alpha-D-glucosamine(2-)  (intracellular)
   Genes: MetaCyc_GI49_247_MONOMER or MetaCyc_GI49_3249_MONOMER

307. MNXR37391_i, EC 2.7.8.13
   ditrans,octacis-undecaprenyl phosphate + UDP-N-acetylmuramoyl-L-alanyl-γ-D-glutamyl-L-lysyl-D-alanine ⇌ N-acetylmuramoyl-L-alanyl-γ-D-glutamyl-L-lysyl- D-alanyl-diphosphoundecaprenol + UMP(2-)  (intracellular)
   Genes: MetaCyc_GI49_3251_MONOMER

308. MNXR61617_i, EC 2.7.8.6
   UMP(2-) + α-D-galactosyl-diphosphoundecaprenol ⇌ ditrans,octacis-undecaprenyl phosphate + UDP-alpha-D-galactose  (intracellular)
   Genes: MetaCyc_GI49_3639_MONOMER or MetaCyc_GI49_4553_MONOMER

309. MNXR36198_i, EC 2.7.8.13
   UDP-N-acetylmuramoyl-L-alanyl-gamma-D-glutamyl-L-lysyl-D-alanyl-D-alanine(3-) + ditrans,octacis-undecaprenyl phosphate ⇌ undecaprenyldiphosphonato-N-acetylmuramoyl-L-alanyl-D-gamma-glutamyl-L-lysyl-D-alanyl-D-alanine + UMP(2-)  (intracellular)
   Genes: MetaCyc_GI49_3251_MONOMER

310. MNXR35070_i, EC 3.4.17.14
   D-alanine zwitterion + UDP-N-acetylmuramoyl-L-alanyl-γ-D-glutamyl-L-lysyl-D-alanine ⇌ UDP-N-acetylmuramoyl-L-alanyl-gamma-D-glutamyl-L-lysyl-D-alanyl-D-alanine(3-) + H2O  (intracellular)
   Genes: MetaCyc_GI49_4368_MONOMER

311. MNXR26369_i, EC 6.3.2.10
   H(+) + UDP-N-acetylmuramoyl-L-alanyl-gamma-D-glutamyl-L-lysyl-D-alanyl-D-alanine(3-) + ADP + phosphate ⇌ ATP + D-alanyl-D-alanine + UDP-N-acetylmuramoyl-L-alanyl-D-gamma-glutamyl-L-lysine(3-)  (intracellular)
   Genes: MetaCyc_GI49_3252_MONOMER

312. MNXR62356_i, EC 3.4.16.-
   H(+) + a peptidoglycan tetramer with L,D cross-links (L-lys-D-Asn-L-Lys) + 4 D-alanine zwitterion + Undecaprenyl diphosphate ⇌ 2 a peptidoglycan dimer (tetrapeptide) + 3 H2O  (intracellular)

313. MNXR21182_i
   4 H2O + 2 a peptidoglycan dimer (mycobacteria) ⇌ H(+) + a peptidoglycan with D,D cross-links (mycobacteria) + 4 D-alanine zwitterion + ω, mono-trans,octa-cis-decaprenyl diphosphate  (intracellular)
   Genes: MetaCyc_GI49_4410_MONOMER

314. MNXR21372_i, EC 2.4.1.-
   H(+) + ω, mono-trans,octa-cis-decaprenyl diphosphate + a peptidoglycan dimer (mycobacteria) ⇌ 2 N-acetylglucosamine--N-acetylmuramyl-(pentapeptide) pyrophosphoryl-decaprenol  (intracellular)
   Genes: MetaCyc_GI49_4410_MONOMER

315. MNXR21181_i
   4 H2O + 2 a peptidoglycan dimer (mycobacteria) ⇌ H(+) + a peptidoglycan with L,D cross-links (mycobacteria) + 4 D-alanine zwitterion + ω, mono-trans,octa-cis-decaprenyl diphosphate  (intracellular)
   Genes: MetaCyc_GI49_1148_MONOMER

316. MNXR62278_i, EC 3.4.16.4
   H(+) + a peptidoglycan with D,D cross-link (S. aureus) + 4 D-alanine zwitterion + Undecaprenyl diphosphate ⇌ 2 a peptidoglycan dimer (S. aureus) + 3 H2O  (intracellular)
   Genes: MetaCyc_GI49_4368_MONOMER or MetaCyc_GI49_2077_MONOMER or MetaCyc_GI49_2498_MONOMER or MetaCyc_GI49_2509_MONOMER or MetaCyc_GI49_4036_MONOMER

317. MNXR62347_i, EC 2.4.1.129
   H(+) + a peptidoglycan dimer (S. aureus) + Undecaprenyl diphosphate ⇌ 2 undecaprenyldiphospho-N-acetyl-(N-acetylglucosaminyl)muramoyl-L-alanyl-D-isoglutaminyl-(glycyl)5-L-lysyl-D-alanyl-D-alanine  (intracellular)
   Genes: MetaCyc_GI49_49_MONOMER

318. MNXR19851_i, EC 3.4.16.4
   D-alanine zwitterion + a N-acetylglucosamine--N-acetylmuramyl-(tetrapeptide) pyrophosphoryl-undecaprenol ⇌ a lipid II + H2O  (intracellular)
   Genes: MetaCyc_GI49_4368_MONOMER or MetaCyc_GI49_2077_MONOMER or MetaCyc_GI49_2498_MONOMER or MetaCyc_GI49_2509_MONOMER or MetaCyc_GI49_4036_MONOMER

319. MNXR62358_i, EC 3.4.16.4
   H(+) + a peptidoglycan with D,D cross-link (E. faecium) + 4 D-alanine zwitterion + Undecaprenyl diphosphate ⇌ 2 a peptidoglycan dimer (E. faeciums) + 3 H2O  (intracellular)
   Genes: MetaCyc_GI49_4368_MONOMER or MetaCyc_GI49_2077_MONOMER or MetaCyc_GI49_2498_MONOMER or MetaCyc_GI49_2509_MONOMER or MetaCyc_GI49_4036_MONOMER

320. MNXR62357_i, EC 2.4.1.129
   H(+) + a peptidoglycan dimer (E. faeciums) + Undecaprenyl diphosphate ⇌ 2 N-acetylmuramoyl-L-alanyl-D-isoglutaminyl-N-(β-D-asparaginyl)-L-lysyl-D-alanyl-D-alanine-diphosphoundecaprenyl-N-acetylglucosamine  (intracellular)
   Genes: MetaCyc_GI49_49_MONOMER

321. MNXR62348_i, EC 3.4.16.4
   a peptidoglycan dimer (meso-diaminopimelate containing) + 2 H2O ⇌ a peptidoglycan with D,D cross-links (meso-diaminopimelate containing) + 2 D-alanine zwitterion + Undecaprenyl diphosphate  (intracellular)
   Genes: MetaCyc_GI49_4368_MONOMER or MetaCyc_GI49_2077_MONOMER or MetaCyc_GI49_2498_MONOMER or MetaCyc_GI49_2509_MONOMER or MetaCyc_GI49_4036_MONOMER

322. MNXR61525_i, EC 2.4.1.129
   undecaprenyldiphosphonato-N-acetyl-(N-acetylglucosaminyl)muramoyl-L-alanyl-gamma-D-glutamyl-L-lysyl-D-alanyl-D-alanine + peptidoglycan ⇌ peptidoglycan + Undecaprenyl diphosphate  (intracellular)
   Genes: MetaCyc_GI49_49_MONOMER

323. MNXR61699_i, EC 3.2.1.17
   H2O + peptidoglycan ⇌ N-acetyl-D-glucosamine + a peptidoglycan with cleaved N-acetyl-glucosamine  (intracellular)
   Genes: MetaCyc_GI49_3237_MONOMER

324. MNXR62645_i, EC 3.2.1.52
   H2O + beta-D-GlcpNAc-(1->4)-beta-D-GlcpNAc-(1->4)-beta-D-GlcpNAc ⇌ N-acetyl-D-glucosamine + N,N'-diacetylchitobiose  (intracellular)
   Genes: MetaCyc_GI49_3470_MONOMER

325. MNXR62643_i, EC 3.2.1.14
   H2O + chitodextrin ⇌ N,N'-diacetylchitobiose  (intracellular)
   Genes: MetaCyc_GI49_4462_MONOMER

326. MNXR63920_i, EC 2.4.1.129
   H(+) + a peptidoglycan dimer (meso-diaminopimelate containing) + Undecaprenyl diphosphate ⇌ 2 N-acetylmuramoyl-L-alanyl-D-glutamyl-meso-2,6-diaminopimelyl-D-alanyl-D-alanine-diphosphoundecaprenyl-N-acetylglucosamine  (intracellular)
   Genes: MetaCyc_GI49_49_MONOMER

327. MNXR61914_i, EC 1.9.3.1
   2 H2O + 4 ferricytochrome c ⇌ 4 a reduced c-type cytochrome + dioxygen  (intracellular)
   Genes: MetaCyc_GI49_3331_MONOMER or MetaCyc_GI49_3336_MONOMER or MetaCyc_GI49_1112_MONOMER or MetaCyc_GI49_2177_MONOMER or MetaCyc_GI49_3335_MONOMER

328. MNXR63083_i, EC 1.7.2.-
   3 H(+) + a reduced c-type cytochrome + nitric oxide ⇌ ferricytochrome c + hydroxylamine  (intracellular)

329. MNXR61920_i, EC 1.1.2.4
   2 H(+) + 2 a reduced c-type cytochrome + pyruvate ⇌ 2 ferricytochrome c + (R)-lactate  (intracellular)
   Genes: MetaCyc_GI49_3843_MONOMER

330. MNXR61471_i, EC 1.7.2.2
   7 H(+) + nitrite + 6 a reduced c-type cytochrome ⇌ NH4(+) + 2 H2O + 6 ferricytochrome c  (intracellular)
   Genes: MetaCyc_GI49_3751_MONOMER

331. MNXR62051_i, EC 1.7.2.1
   H2O + nitric oxide + ferricytochrome c ⇌ 2 H(+) + nitrite + a reduced c-type cytochrome  (intracellular)
   Genes: MetaCyc_GI49_3751_MONOMER

332. MNXR62554_i, EC 1.7.2.4
   H2O + 2 ferricytochrome c + dinitrogen ⇌ 2 H(+) + 2 a reduced c-type cytochrome + dinitrogen oxide  (intracellular)

333. MNXR62050_i, EC 1.7.2.5
   H2O + 2 ferricytochrome c + dinitrogen oxide ⇌ 2 H(+) + 2 a reduced c-type cytochrome + 2 nitric oxide  (intracellular)

334. R09996 (MNXR21517_i)
   dioxygen + dinitrogen ⇌ 2 nitric oxide  (intracellular)
   KEGG R09996

335. MNXR62049_i, EC 1.9.6.1
   nitrite + ferricytochrome ⇌ nitrate + ferrocytochrome  (intracellular)
   Genes: MetaCyc_GI49_181_MONOMER

336. MNXR52426_i, EC 1.7.5.1
   2 H(+) + nitrite + H2O + a menaquinone ⇌ 2 H(+) + nitrate + a menaquinol  (intracellular)
   Genes: MetaCyc_GI49_181_MONOMER

337. MNXR63934_i, EC 1.3.5.3
   protoporphyrinogen(2-) + 3 a menaquinone ⇌ 3 a menaquinol + Protoporphyrin  (intracellular)

338. MNXR52452_i, EC 1.1.5.4
   a menaquinol + oxaloacetate ⇌ a menaquinone + (S)-malate  (intracellular)

339. MNXR52112_i, EC 1.3.5.4
   succinate(2-) + a menaquinone ⇌ a menaquinol + fumarate(2-)  (intracellular)
   Genes: MetaCyc_GI49_3818_MONOMER

340. MNXR22505_i, EC 4.3.2.1
   L-canavanine + fumarate(2-) ⇌ canavaninosuccinate  (intracellular)
   Genes: MetaCyc_GI49_1925_MONOMER

341. MNXR20784_i, EC 6.3.4.5
   H(+) + canavaninosuccinate + diphosphate(3-) + AMP ⇌ O-ureidohomoserine + ATP + L-aspartate(1-)  (intracellular)
   Genes: MetaCyc_GI49_702_MONOMER or MetaCyc_GI49_1924_MONOMER

342. MNXR23556_i, EC 2.1.3.-
   carbamoyl phosphate(2-) + L-canaline ⇌ O-ureidohomoserine + phosphate  (intracellular)
   Genes: MetaCyc_GI49_1922_MONOMER

343. MNXR37177_i, EC 1.1.5.4
   a quinone + (S)-malate ⇌ a quinol + oxaloacetate  (intracellular)
   Genes: MetaCyc_GI49_3843_MONOMER

344. NADPH:quinone oxidoreductase (MNXR60400_i), EC 1.6.5.10, 1.6.5.2
   H(+) + a quinone + NADPH ⇌ a quinol + NADP(+)  (intracellular)
   Genes: MetaCyc_GI49_1428_MONOMER
   KEGG R07359

345. MNXR5632_i, EC 1.1.1.-, 1.1.1.42
   H(+) + oxalatosuccinate(3-) + NADPH ⇌ D-threo-isocitrate(3-) + NADP(+)  (intracellular)

346. MNXR444_i, EC 4.2.1.3
   H2O + cis-aconitate(3-) ⇌ D-threo-isocitrate(3-)  (intracellular)

347. RXN-14047
   citrate ⇌ D-threo-isocitrate(3-)  (intracellular)
   Genes: MetaCyc_GI49_3097_MONOMER

348. squalene synthase (MNXR55919_i), EC 2.5.1.21
   H(+) + 2 Farnesyl diphosphate + NADPH ⇌ 2 diphosphate(3-) + squalene + NADP(+)  (intracellular)
   Genes: MetaCyc_GI49_4501_MONOMER
   KEGG R06223

349. RXN-14050
   1-pyrroline-3-hydroxy-5-carboxylate + NADP(+) + 2 H2O ⇌ NADPH + H(+) + 4-hydroxy-L-glutamate: C5H8NO5  (intracellular)
   Genes: MetaCyc_GI49_993_MONOMER

350. reduced-riboflavin:NADP+ oxidoreductase (MNXR2261_i), EC 1.5.1.30, 1.5.1.41
   2 H(+) + riboflavin + NADPH ⇌ H(+) + reduced riboflavin + NADP(+)  (intracellular)
   Genes: MetaCyc_GI49_1517_MONOMER or MetaCyc_GI49_2386_MONOMER or MetaCyc_GI49_2868_MONOMER or MetaCyc_GI49_3077_MONOMER
   KEGG R05707

351. MNXR18770_i, EC 1.1.1.-
   H(+) + NADPH + 4-(3'-acetyl-5'-hydroxy-4'-oxo-1',4'-dihydronapthalen-2'-yl)-3-oxobutanoate ⇌ NADP(+) + (S)-4-(3'-acetyl-5'-hydroxy-4'-oxo-1',4'-dihydronapthalen-2'-yl)-3-hydroxybutanoate  (intracellular)

352. MNXR62515_i, EC 1.17.1.-
   H(+) + an NDP-4-dehydro-6-deoxy-α-D-glucose + NADPH ⇌ an NDP-4-dehydro-2,6-dideoxy-α-D-glucose + H2O + NADP(+)  (intracellular)
   Genes: MetaCyc_GI49_2215_MONOMER

353. MNXR24132_i, EC 1.3.1.10
   H(+) + a trans-Δ3-cis-Δ5-dodecenoyl-[acp] + NADPH ⇌ a cis-Δ5-dodecenoyl-[acp] + NADP(+)  (intracellular)
   Genes: MetaCyc_GI49_3059_MONOMER

354. MNXR37315_i, EC 2.3.1.41
   a 3-oxo-cis-Δ7-tetradecenoyl-[acp] + CO(2) + holo-[acyl-carrier protein] ⇌ a cis-Δ5-dodecenoyl-[acp] + a malonyl-[acp]  (intracellular)
   Genes: MetaCyc_GI49_610_MONOMER or MetaCyc_GI49_1041_MONOMER or MetaCyc_GI49_2257_MONOMER or MetaCyc_GI49_2258_MONOMER or MetaCyc_GI49_2525_MONOMER or MetaCyc_GI49_2528_MONOMER or MetaCyc_GI49_2534_MONOMER or MetaCyc_GI49_2688_MONOMER or MetaCyc_GI49_2731_MONOMER or MetaCyc_GI49_2802_MONOMER or MetaCyc_GI49_2812_MONOMER or MetaCyc_GI49_2814_MONOMER or MetaCyc_GI49_2815_MONOMER or MetaCyc_GI49_2826_MONOMER or MetaCyc_GI49_2827_MONOMER or MetaCyc_GI49_2828_MONOMER or MetaCyc_GI49_3419_MONOMER or MetaCyc_GI49_2533_MONOMER or MetaCyc_GI49_3417_MONOMER

355. MNXR37790_i
   a 3-oxo-petroslinoyl-[acp] + CO(2) + holo-[acyl-carrier protein] ⇌ a Δ4-hexadecenoyl-[acp] + a malonyl-[acp]  (intracellular)

356. MNXR36778_i, EC 2.3.1.179
   a 3-oxo-cis-vaccenoyl-[acp] + CO(2) + holo-[acyl-carrier protein] ⇌ a palmitoleoyl-[acp] + a malonyl-[acp]  (intracellular)

357. MNXR20971_i, EC 1.3.1.10
   H(+) + a trans-Δ3-cis-Δ9-hexadecenoyl-[acp] + NADPH ⇌ NADP(+) + a palmitoleoyl-[acp]  (intracellular)
   Genes: MetaCyc_GI49_3059_MONOMER

358. MNXR37888_i, EC 3.1.2.14
   H2O + a palmitoleoyl-[acp] ⇌ H(+) + holo-[acyl-carrier protein] + palmitoleate  (intracellular)

359. RXN3O-5304
   a stearoyl-[acp] + CoA ⇌ stearoyl-CoA(4-) + holo-[acyl-carrier protein]  (intracellular)
   Genes: MetaCyc_GI49_2673_MONOMER or MetaCyc_GI49_2675_MONOMER or MetaCyc_GI49_2975_MONOMER or MetaCyc_GI49_4025_MONOMER

360. MNXR37479_i
   intracellular S0 + holo-[acyl-carrier protein] ⇌ a perthiol + intracellular S0  (intracellular)

361. MNXR37890_i, EC 3.1.2.14
   H(+) + cis-vaccenate + holo-[acyl-carrier protein] ⇌ a cis-vaccenoyl-[acp] + H2O  (intracellular)

362. MNXR23894_i
   H(+) + a cis-vaccen-2-enoyl-[acp] + NADPH ⇌ a cis-vaccenoyl-[acp] + NADP(+)  (intracellular)

363. MNXR22425_i, EC 1.14.13.-
   H2O + NADP(+) + erythronolide B ⇌ H(+) + 6-deoxyerythronolide B + dioxygen + NADPH  (intracellular)

364. MNXR61940_i, EC 2.3.1.94
   12 H(+) + 6 NADPH + propanoyl-CoA + 6 (S)-methylmalonyl-CoA ⇌ 7 CoA + 6 CO(2) + H2O + 6-deoxyerythronolide B + 6 NADP(+)  (intracellular)
   Genes: MetaCyc_GI49_1039_MONOMER

365. R03758 (MNXR731_i), EC 1.1.1.103
   2 H(+) + L-2-amino-3-oxobutanoate ⇌ ammonioacetone + CO(2)  (intracellular)
   KEGG R03758